AGORA2 Helicobacter pylori Hp M3: Pyrimidine synthesis
Organism: Helicobacter pylori Hp M3
9 reactions and 11 genes.
Reactions are grouped by the subsystem they have in other AGORA2 strains.

reaction | equation | compartment | EC | gene rule | PMID
Carbamoyl-Phosphate Synthase (Glutamine-Hydrolysing) | 2 ATP + L-glutamine + H2O + Bicarbonate → 2 ADP + Carbamoyl phosphate + L-glutamate + 2 H+ + phosphate | cytoplasm | 6.3.5.5 | 992119.3.1201_1.peg or 992119.3.1457_4.peg | -
aspartate carbamoyltransferase | L-aspartate + Carbamoyl phosphate → N-Carbamoyl-L-aspartate + H+ + phosphate | cytoplasm | 2.1.3.2 | 992119.3.559_5.peg | -
Dihydroorotase | (S)-dihydroorotate + H2O ⇌ N-Carbamoyl-L-aspartate + H+ | cytoplasm | 3.5.2.3 | 992119.3.763_6.peg | -
CTP Synthase (Glutamine) | ATP + L-glutamine + H2O + UTP → ADP + CTP + L-glutamate + 2 H+ + phosphate | cytoplasm | 6.3.4.2 | 992119.3.541_19.peg | -
dihydoorotic acid dehydrogenase (quinone8) | (S)-dihydroorotate + Ubiquinone-8 → Orotate + Ubiquinol-8 | cytoplasm | 1.3.5.2 | 992119.3.634_7.peg | -
Orotidine-5-phosphate pyrophosphate phosphoribosyltransferase | Orotate + 5-Phospho-alpha-D-ribose 1-diphosphate → Orotidine 5-phosphate + Diphosphate | cytoplasm | 2.4.2.10 | 992119.3.1482_13.peg | -
Orotidine-5-Phosphate Decarboxylase | H+ + Orotidine 5-phosphate → CO2 + UMP | cytoplasm | 4.1.1.23 | 992119.3.197_14.peg | -
dihydroorotic acid (menaquinone-8) | (S)-dihydroorotate + Menaquinone 8 → Menaquinol 8 + Orotate | cytoplasm | 1.3.5.2 | 992119.3.634_7.peg | -
yUMP synthetase | alpha-D-Ribose 5-phosphate + uracil ⇌ H2O + Pseudouridine 5-phosphate | cytoplasm | 4.2.1.70 | (AYS18_RS05300 and unknown genes and AYS18_RS00105 and unknown gene and AYS18_RS04475 and unknown gene) | -

Genes: 992119.3.559_5.peg, 992119.3.1201_1.peg, 992119.3.1457_4.peg, 992119.3.541_19.peg, 992119.3.634_7.peg, 992119.3.763_6.peg, 992119.3.197_14.peg, 992119.3.1482_13.peg, AYS18_RS05300, AYS18_RS00105, AYS18_RS04475